gln_o2 (SBRG/MetPath): Murein Biosynthesis
Organism: Escherichia coli str. K-12 substr. MG1655
15 reactions and 10 genes.

reaction | equation | compartment | EC | gene rule | PMID
Murein polymerizing transglycosylase | 2 Undecaprenyl-diphospho-N-acetylmuramoyl-(N-acetylglucosamine)-L-ala-D-glu-meso-2,6-diaminopimeloyl-D-ala-D-ala [cytosol] -> 2 H+ [cytosol] + 2 Undecaprenyl diphosphate [cytosol] + Two linked disacharide pentapeptide murein units (uncrosslinked, middle of chain) [periplasm] | several | - | (mrcA [b3396] and murJ [b1069]) or (mrcB [b0149] and murJ [b1069]) or (murJ [b1069] and pbpC [b2519]) | -
Murein crosslinking transpeptidase 1A:(A2pm->D-ala) (periplasm) | Two linked disacharide pentapeptide murein units (uncrosslinked, middle of chain) -> D-Alanine + Two disacharide linked murein units, pentapeptide crosslinked tetrapeptide (A2pm->D-ala) (middle of chain) | periplasm | - | ftsI [b0084] or mrdA [b0635] or mrcB [b0149] or mrcA [b3396] | -
Murein D,D-carboxypeptidase (murein5px4p) (periplasm) | H2O + Two disacharide linked murein units, pentapeptide crosslinked tetrapeptide (A2pm->D-ala) (middle of chain) -> D-Alanine + Two disacharide linked murein units, tetrapeptide corsslinked tetrapeptide (A2pm->D-ala) (middle of chain) | periplasm | 3.4.16.4 | dacA [b0632] or dacB [b3182] or dacC [b0839] or dacD [b2010] | -
Murein L,D-carboxypeptidase (murein5px4p) (periplasm) | H2O + Two disacharide linked murein units, pentapeptide crosslinked tetrapeptide (A2pm->D-ala) (middle of chain) -> D-Alanyl-D-alanine + Two disacharide linked murein units, tripeptide crosslinked tetrapeptide (A2pm->D-ala) (middle of chain) | periplasm | 3.4.17.13 | - | -
Murein crosslinking transpeptidase 1B:(A2pm->A2pm) (periplasm) | Two linked disacharide pentapeptide murein units (uncrosslinked, middle of chain) -> D-Alanyl-D-alanine + Two disacharide linked murein units, pentapeptide corsslinked tripeptide (A2pm->A2pm) (middle of chain) | periplasm | - | mrcB [b0149] or mrcA [b3396] | -
Murein L,D-carboxypeptidase (murein5px3p) (periplasm) | H2O + Two disacharide linked murein units, pentapeptide corsslinked tripeptide (A2pm->A2pm) (middle of chain) -> D-Alanyl-D-alanine + Two disacharide linked murein units, tripeptide crosslinked tripeptide (A2pm->A2pm) (middle of chain) | periplasm | 3.4.17.13 | - | -
Murein D,D-carboxypeptidase (murein5p5p) (periplasm) | H2O + Two linked disacharide pentapeptide murein units (uncrosslinked, middle of chain) -> D-Alanine + Two linked disacharide pentapeptide and tetrapeptide murein units (uncrosslinked, middle of chain) | periplasm | 3.4.16.4 | dacA [b0632] or dacB [b3182] or dacC [b0839] or dacD [b2010] | -
Murein D,D-carboxypeptidase (murein5p4p) (periplasm) | H2O + Two linked disacharide pentapeptide and tetrapeptide murein units (uncrosslinked, middle of chain) -> D-Alanine + Two linked disacharide tetrapeptide murein units (uncrosslinked, middle of chain) | periplasm | 3.4.16.4 | dacA [b0632] or dacB [b3182] or dacC [b0839] or dacD [b2010] | -
Murein L,D-carboxypeptidase (murein4p4p) (periplasm) | H2O + Two linked disacharide tetrapeptide murein units (uncrosslinked, middle of chain) -> D-Alanine + Two linked disacharide tetrapeptide and tripeptide murein units (uncrosslinked, middle of chain) | periplasm | 3.4.17.13 | - | -
Murein L,D-carboxypeptidase (murein4p3p) (periplasm) | H2O + Two linked disacharide tetrapeptide and tripeptide murein units (uncrosslinked, middle of chain) -> D-Alanine + Two linked disacharide tripeptide murein units (uncrosslinked, middle of chain) | periplasm | 3.4.17.13 | - | -
Murein L,D-carboxypeptidase (murein5p5p) (periplasm) | H2O + Two linked disacharide pentapeptide murein units (uncrosslinked, middle of chain) -> D-Alanyl-D-alanine + Two linked disacharide pentapeptide and tripeptide murein units (uncrosslinked, middle of chain) | periplasm | 3.4.17.13 | - | -
Murein D,D-carboxypeptidase (murein5p3p) (periplasm) | H2O + Two linked disacharide pentapeptide and tripeptide murein units (uncrosslinked, middle of chain) -> D-Alanine + Two linked disacharide tetrapeptide and tripeptide murein units (uncrosslinked, middle of chain) | periplasm | 3.4.16.4 | dacA [b0632] or dacB [b3182] or dacC [b0839] or dacD [b2010] | -
Murein polymerizing transglycosylase 2 (three linked units) | Undecaprenyl-diphospho-N-acetylmuramoyl-(N-acetylglucosamine)-L-ala-D-glu-meso-2,6-diaminopimeloyl-D-ala-D-ala [cytosol] + Two linked disacharide pentapeptide murein units (uncrosslinked, middle of chain) [periplasm] -> H+ [cytosol] + Undecaprenyl diphosphate [cytosol] + Three linked disacharide pentapeptide murein units (uncrosslinked, middle of chain) [periplasm] | several | - | (mrcA [b3396] and murJ [b1069]) or (mrcB [b0149] and murJ [b1069]) or (murJ [b1069] and pbpC [b2519]) | -
Murein crosslinking transpeptidase 1A:(A2pm->D-ala) (periplasm) | Three linked disacharide pentapeptide murein units (uncrosslinked, middle of chain) -> 2 D-Alanine + Three disacharide linked murein units (pentapeptide crosslinked tetrapeptide (A2pm->D-ala) tetrapeptide corsslinked tetrapeptide (A2pm->D-ala)) (middle of chain) | periplasm | - | ftsI [b0084] or mrdA [b0635] or mrcA [b3396] or mrcB [b0149] | -
Murein D,D-carboxypeptidase (murein5px4px4p) (periplasm) | H2O + Three disacharide linked murein units (pentapeptide crosslinked tetrapeptide (A2pm->D-ala) tetrapeptide corsslinked tetrapeptide (A2pm->D-ala)) (middle of chain) -> D-Alanine + Three disacharide linked murein units (tetrapeptide crosslinked tetrapeptide (A2pm->D-ala) & tetrapeptide corsslinked tetrapeptide (A2pm->D-ala)) (middle of chain) | periplasm | 3.4.16.4 | dacA [b0632] or dacB [b3182] or dacC [b0839] or dacD [b2010] | -

Genes: ftsI, mrdA, mrcB, mrcA, dacA, dacB, dacC, dacD, murJ, pbpC